Murein Biosynthesis in an organism or community that the file does not name
Subsystem of bin_10_unicycler (gzampieri/coco_paper), a genome-scale metabolic model of an organism or community that the file does not name. It holds 9 reactions and 4 genes.
The model file names no subsystems; reactions are grouped by the subsystem or pathway that their identifiers have in BiGG, VMH, KEGG or MetaCyc, so a group may be only a fragment of its pathway.

reaction | equation | compartment | EC | gene rule | PMID
MDDCP5pp: Murein D,D-carboxypeptidase (murein5p3p) (periplasm) | H2O + Two linked disacharide pentapeptide and tripeptide murein units (uncrosslinked, middle of chain) => D-Alanine + Two linked disacharide tetrapeptide and tripeptide murein units (uncrosslinked, middle of chain) | periplasm | 3.4.16.4 | - | -
MPTG: Murein polymerizing transglycosylase | 2 Undecaprenyl-diphospho-N-acetylmuramoyl-(N-acetylglucosamine)-L-ala-D-glu-meso-2,6-diaminopimeloyl-D-ala-D-ala [cytosol] => 2 H+ [cytosol] + 2 Undecaprenyl diphosphate [cytosol] + Two linked disacharide pentapeptide murein units (uncrosslinked, middle of chain) [periplasm] | several | - | bin_10_unicycler__1_329 or bin_10_unicycler__3_132 or bin_10_unicycler__4_43 | -
MCTP1App: Murein crosslinking transpeptidase 1A:(A2pm->D-ala) (periplasm) | Two linked disacharide pentapeptide murein units (uncrosslinked, middle of chain) => D-Alanine + Two disacharide linked murein units, pentapeptide crosslinked tetrapeptide (A2pm->D-ala) (middle of chain) | periplasm | - | bin_10_unicycler__5_32 | -
MDDCP1pp: Murein D,D-carboxypeptidase (murein5px4p) (periplasm) | H2O + Two disacharide linked murein units, pentapeptide crosslinked tetrapeptide (A2pm->D-ala) (middle of chain) => D-Alanine + Two disacharide linked murein units, tetrapeptide corsslinked tetrapeptide (A2pm->D-ala) (middle of chain) | periplasm | 3.4.16.4 | - | -
MCTP1Bpp: Murein crosslinking transpeptidase 1B:(A2pm->A2pm) (periplasm) | Two linked disacharide pentapeptide murein units (uncrosslinked, middle of chain) => D-Alanyl-D-alanine + Two disacharide linked murein units, pentapeptide corsslinked tripeptide (A2pm->A2pm) (middle of chain) | periplasm | - | bin_10_unicycler__5_32 | -
MLDCP3App: Murein L,D-carboxypeptidase (murein5px3p) (periplasm) | H2O + Two disacharide linked murein units, pentapeptide corsslinked tripeptide (A2pm->A2pm) (middle of chain) => D-Alanyl-D-alanine + Two disacharide linked murein units, tripeptide crosslinked tripeptide (A2pm->A2pm) (middle of chain) | periplasm | 3.4.17.13 | - | -
MPTG2: Murein polymerizing transglycosylase 2 (three linked units) | Undecaprenyl-diphospho-N-acetylmuramoyl-(N-acetylglucosamine)-L-ala-D-glu-meso-2,6-diaminopimeloyl-D-ala-D-ala [cytosol] + Two linked disacharide pentapeptide murein units (uncrosslinked, middle of chain) [periplasm] => H+ [cytosol] + Undecaprenyl diphosphate [cytosol] + Three linked disacharide pentapeptide murein units (uncrosslinked, middle of chain) [periplasm] | several | - | bin_10_unicycler__3_132 | -
MCTP2App: Murein crosslinking transpeptidase 1A:(A2pm->D-ala) (periplasm) | Three linked disacharide pentapeptide murein units (uncrosslinked, middle of chain) => 2 D-Alanine + Three disacharide linked murein units (pentapeptide crosslinked tetrapeptide (A2pm->D-ala) tetrapeptide corsslinked tetrapeptide (A2pm->D-ala)) (middle of chain) | periplasm | - | bin_10_unicycler__5_32 | -
MDDCP2pp: Murein D,D-carboxypeptidase (murein5px4px4p) (periplasm) | H2O + Three disacharide linked murein units (pentapeptide crosslinked tetrapeptide (A2pm->D-ala) tetrapeptide corsslinked tetrapeptide (A2pm->D-ala)) (middle of chain) => D-Alanine + Three disacharide linked murein units (tetrapeptide crosslinked tetrapeptide (A2pm->D-ala) & tetrapeptide corsslinked tetrapeptide (A2pm->D-ala)) (middle of chain) | periplasm | 3.4.16.4 | - | -